One subsystem of AGORA2 Bacillus cereus m1550, a genome-scale metabolic model of Bacillus cereus m1550, version 2.01: 203 reactions and 86 genes (part 1 of 2).

reaction | equation | compartment | EC | gene rule | PMID
14-methyl-hexa-decanoyl-ACP[acyl-carrier-protein] transferase | 14-methyl-hexa-decanoyl-ACP + CoA <=> acyl carrier protein + fa12coa,Anteiso-C17:0 CoA Anteisoheptadecanoyl-CoA | cytosol | 2.3.1.180 | BCERE0011_RS18405 | -
2-methylbutanoyl-CoA[acyl-carrier-protein] transferase | 2-methylbutanoyl-CoA(4-) + acyl carrier protein <=> 2-methylbutanoyl-ACP,2-methylbutyryl-ACP + CoA | cytosol | 2.3.1.180 | BCERE0011_RS18405 | -
12-methyl-tetra-decanoyl-ACP[acyl-carrier-protein] transferase | 12-methyl-tetra-decanoyl-ACP + CoA <=> acyl carrier protein + fa4coa,Anteiso-C15:0 CoA Anteisopentadecanoyl-CoA | cytosol | 2.3.1.180 | BCERE0011_RS18405 | -
2-methylpropionyl-CoA[acyl-carrier-protein] transferase | acyl carrier protein + isobutyryl-CoA(4-) <=> 2-methylpropionyl-ACP,isobutyryl-ACP + CoA | cytosol | 2.3.1.180 | BCERE0011_RS18405 | -
14-methyl-pentadecanoyl-ACP[acyl-carrier-protein] transferase | 14-methyl-pentadecanoyl-ACP + CoA <=> acyl carrier protein + fa6coa,Iso-C16:0 CoA Isohexadecanoyl-CoA | cytosol | 2.3.1.180 | BCERE0011_RS18405 | -
15-methyl-hexa-decanoyl-ACP[acyl-carrier-protein] transferase | 15-methyl-hexa-decanoyl-ACP + CoA <=> acyl carrier protein + fa11coa, Iso-C17:0 CoA Isoheptadecanoyl-CoA | cytosol | 2.3.1.180 | BCERE0011_RS18405 | -
13-methyl-tetra-decanoyl-ACP[acyl-carrier-protein] transferase | 13-methyl-tetra-decanoyl-ACP + CoA <=> acyl carrier protein + fa3coa,Iso-C15:0 CoA Isopentadecanoyl-CoA | cytosol | 2.3.1.180 | BCERE0011_RS18405 | -
12-methyl-tridecanoyl-ACP[acyl-carrier-protein] transferase | 12-methyl-tridecanoyl-ACP + CoA <=> acyl carrier protein + fa1coa,Iso-C14:0 CoA Isotetradecanoyl-CoA | cytosol | 2.3.1.180 | BCERE0011_RS18405 | -
3-methylbutanoyl-CoA[acyl-carrier-protein] transferase | acyl carrier protein + Isovaleryl-CoA <=> 3-methylbutanoyl-ACP,isovaleryl-ACP + CoA | cytosol | 2.3.1.180 | BCERE0011_RS18405 | -
hexadecanoyl-ACP[acyl-carrier-protein] transferase | CoA + Palmitoyl-ACP (n-C16:0ACP) <=> acyl carrier protein + Palmitoyl-CoA (n-C16:0CoA) | cytosol | 2.3.1.180 | BCERE0011_RS18405 | -
stearyl-ACP[acyl-carrier-protein] transferase | CoA + Octadecanoyl-ACP (n-C18:0ACP) <=> acyl carrier protein + Stearoyl-CoA (n-C18:0CoA) | cytosol | 2.3.1.180 | BCERE0011_RS18405 | -
tetradecanoyl-ACP[acyl-carrier-protein] transferase | CoA + Myristoyl-ACP (n-C14:0ACP) <=> acyl carrier protein + Tetradecanoyl-CoA (n-C14:0CoA) | cytosol | 2.3.1.180 | BCERE0011_RS18405 | -
myristoyl-1-acylglycerol-3-phosphate O-acyltransferase | 1-tetradecanoyl-sn-glycerol 3-phosphate + Tetradecanoyl-CoA (n-C14:0CoA) => CoA + 1,2-ditetradecanoyl-sn-glycerol 3-phosphate | cytosol | 2.3.1.51 | WP_000277777.1 or BCERE0011_RS10625 or BCERE0011_RS01000 or WP_000616577.1 | -
CDP-diacylglycerol synthetase (n-C14:0) | CTP + H+ + 1,2-ditetradecanoyl-sn-glycerol 3-phosphate => CDP-1,2-ditetradecanoylglycerol + Diphosphate | cytosol | 2.7.7.41 | WP_000813594.1 or BCERE0011_RS18555 | -
Phosphatidylglycerol synthase (n-C14:0) | CDP-1,2-ditetradecanoylglycerol + Glycerol 3-phosphate => CMP + H+ + Phosphatidylglycerophosphate (ditetradecanoyl, n-C14:0) | cytosol | 2.7.8.5 | BCERE0011_RS17985 or WP_001052967.1 | -
phosphatidylglycerol phosphate phosphatase (n-C14:0) | H2O + Phosphatidylglycerophosphate (ditetradecanoyl, n-C14:0) => Phosphatidylglycerol (ditetradecanoyl, n-C14:0) + phosphate | cytosol | 3.1.3.27 | WP_000665103.1 or (BCERE0011_RS06025 or BCERE0011_RS10300 or BCERE0011_RS22600 or WP_000868582.1) | -
myristoyl-cardiolipin synthase | 2 Phosphatidylglycerol (ditetradecanoyl, n-C14:0) <=> cardiolipin (tetratetradecanoyl, n-C14:0) + Glycerol | cytosol | 2.7.8.- | BCERE0011_RS05550 or BCERE0011_RS08325 or BCERE0011_RS09385 or BCERE0011_RS02895 or BCERE0011_RS25725 | -
palmitoyl-cardiolipin synthase | 2 Phosphatidylglycerol (dihexadecanoyl, n-C16:0) <=> cardiolipin (tetrahexadecanoyl, n-C16:0) + Glycerol | cytosol | 2.7.8.- | BCERE0011_RS25725 or BCERE0011_RS02895 or BCERE0011_RS09385 or BCERE0011_RS08325 or BCERE0011_RS05550 | -
stearoyl-cardiolipin synthase | 2 Phosphatidylglycerol (dioctadecanoyl, n-C18:0) <=> cardiolipin (tetraoctadecanoyl, n-C18:0) + Glycerol | cytosol | 2.7.8.- | BCERE0011_RS05550 or BCERE0011_RS08325 or BCERE0011_RS09385 or BCERE0011_RS02895 or BCERE0011_RS25725 | -
anteisopentadecanoyl-cardiolipin synthase | 2 Phosphatidylglycerol (12-methyl-tetradecanoyl, anteiso-C15) <=> cardiolipin (12-methyl-tetradecanoyl, anteiso-C15) + Glycerol | cytosol | 2.7.8.- | BCERE0011_RS09385 or BCERE0011_RS08325 or BCERE0011_RS05550 or BCERE0011_RS25725 or BCERE0011_RS02895 | -
anteisoheptadecanoyl-cardiolipin synthase | 2 Phosphatidylglycerol (14-methyl-hexadecanoyl, anteiso-C17) <=> cardiolipin (14-methyl-hexadecanoyl, anteiso-C17) + Glycerol | cytosol | 2.7.8.- | BCERE0011_RS02895 or BCERE0011_RS25725 or BCERE0011_RS08325 or BCERE0011_RS09385 or BCERE0011_RS05550 | -
isotetradecanoyl-cardiolipin synthase | 2 Phosphatidylglycerol (12-methyltridecanoyl, iso-C14) <=> cardiolipin (12-methyl-tridecanoyl, iso-C14) + Glycerol | cytosol | 2.7.8.- | BCERE0011_RS05550 or BCERE0011_RS08325 or BCERE0011_RS09385 or BCERE0011_RS02895 or BCERE0011_RS25725 | -
isopentadecanoyl-cardiolipin synthase | 2 Phosphatidylglycerol (13-methyltetradecanoyl, iso-C15) <=> cardiolipin (13-methyl-tetradecanoyl, iso-C15) + Glycerol | cytosol | 2.7.8.- | BCERE0011_RS25725 or BCERE0011_RS02895 or BCERE0011_RS09385 or BCERE0011_RS08325 or BCERE0011_RS05550 | -
isohexadecanoyl-cardiolipin synthase | 2 Phosphatidylglycerol (14-methylpentadecanoyl, iso-C16) <=> cardiolipin (14-methyl-pentadecanoyl, iso-C16) + Glycerol | cytosol | 2.7.8.- | BCERE0011_RS02895 or BCERE0011_RS25725 or BCERE0011_RS08325 or BCERE0011_RS09385 or BCERE0011_RS05550 | -
isoheptadecanoyl-cardiolipin synthase | 2 Phosphatidylglycerol (15-methyl-hexadecanoyl, iso-C17) <=> cardiolipin (15-methyl-hexadecanoyl, iso-C17) + Glycerol | cytosol | 2.7.8.- | BCERE0011_RS05550 or BCERE0011_RS09385 or BCERE0011_RS08325 or BCERE0011_RS25725 or BCERE0011_RS02895 | -
Glycerol Kinase | ATP + Glycerol => ADP + Glycerol 3-phosphate + H+ | cytosol | 2.7.1.30 | BCERE0011_RS04805 or WP_000760011.1 | -
glycerol-3-phosphate acyltransferase (C12:0) | Dodecanoyl-ACP (n-C12:0ACP) + Glycerol 3-phosphate => 1-acyl-sn-glycerol 3-phosphate(2-) + acyl carrier protein | cytosol | 2.3.1.15 | (WP_000258974.1 or WP_000610871.1) or (BCERE0011_RS17360 and BCERE0011_RS18400) | -
1-tetradecanoyl-sn-glycerol 3-phosphate O-acyltransferase (n-C12:0) | 1-acyl-sn-glycerol 3-phosphate(2-) + Dodecanoyl-ACP (n-C12:0ACP) => acyl carrier protein + 1,2-didodecanoyl-sn-glycerol 3-phosphate | cytosol | 2.3.1.51 | WP_000616577.1 or BCERE0011_RS01000 or WP_000277777.1 or BCERE0011_RS10625 | -
CDP-diacylglycerol synthetase (n-C12:0) | CTP + H+ + 1,2-didodecanoyl-sn-glycerol 3-phosphate => CDP-1,2-didodecanoylglycerol + Diphosphate | cytosol | 2.7.7.41 | BCERE0011_RS18555 or WP_000813594.1 | -
Phosphatidylglycerol synthase (n-C12:0) | CDP-1,2-didodecanoylglycerol + Glycerol 3-phosphate => CMP + H+ + Phosphatidylglycerophosphate (didodecanoyl, n-C12:0) | cytosol | 2.7.8.5 | WP_001052967.1 or BCERE0011_RS17985 | -
phosphatidylglycerol phosphate phosphatase (n-C14:0) | H2O + Phosphatidylglycerophosphate (didodecanoyl, n-C12:0) => Phosphatidylglycerol (didodecanoyl, n-C12:0) + phosphate | cytosol | 3.1.3.27 | WP_000665103.1 or (BCERE0011_RS06025 or BCERE0011_RS10300 or BCERE0011_RS22600 or WP_000868582.1) | -
Phosphatidylserine syntase (n-C12:0) | CDP-1,2-didodecanoylglycerol + L-serine => CMP + H+ + phosphatidylserine (didodecanoyl, n-C12:0) | cytosol | 2.7.8.8 | WP_000285417.1 or BCERE0011_RS04500 or BCERE0011_RS16655 or WP_033687691.1 or BCERE0011_RS06680 or WP_000483080.1 | -
Phosphatidylserine decarboxylase (n-C12:0) | H+ + phosphatidylserine (didodecanoyl, n-C12:0) => CO2 + phosphatidylethanolamine (didodecanoyl, n-C12:0) | cytosol | 4.1.1.65 | BCERE0011_RS20925 | -
Lysophospholipase L1 (2-acylglycerophosphotidate, n-C12:0) | 1-acyl-sn-glycerol 3-phosphate(2-) + H2O => laurate + Glycerol 3-phosphate + H+ | cytosol | 3.1.1.5 | BCERE0011_RS08410 or BCERE0011_RS22610 | -
glycerol-3-phosphate acyltransferase (C14:0) | Glycerol 3-phosphate + Myristoyl-ACP (n-C14:0ACP) => 1-tetradecanoyl-sn-glycerol 3-phosphate + acyl carrier protein | cytosol | 2.3.1.15 | (WP_000610871.1 or WP_000258974.1) or (BCERE0011_RS17360 and BCERE0011_RS18400) | -
1-tetradecanoyl-sn-glycerol 3-phosphate O-acyltransferase (n-C14:0) | 1-tetradecanoyl-sn-glycerol 3-phosphate + Myristoyl-ACP (n-C14:0ACP) => acyl carrier protein + 1,2-ditetradecanoyl-sn-glycerol 3-phosphate | cytosol | 2.3.1.51 | BCERE0011_RS10625 or WP_000277777.1 or BCERE0011_RS01000 or WP_000616577.1 | -
Lysophospholipase L1 (2-acylglycerophosphotidate, n-C14:0) | 1-tetradecanoyl-sn-glycerol 3-phosphate + H2O => Glycerol 3-phosphate + H+ + tetradecanoate (n-C14:0) | cytosol | 3.1.1.5 | BCERE0011_RS08410 or BCERE0011_RS22610 | -
glycerol-3-phosphate acyltransferase (C14:1) | Glycerol 3-phosphate + cis-tetradec-7-enoyl-[acyl-carrier protein] (n-C14:1) => 1-tetradec-7-enoyl-sn-glycerol 3-phosphate + acyl carrier protein | cytosol | 2.3.1.15 | (WP_000610871.1 or WP_000258974.1) or (BCERE0011_RS17360 and BCERE0011_RS18400) | -
1-tetradec-7-enoyl-sn-glycerol 3-phosphate O-acyltransferase (n-C14:1) | 1-tetradec-7-enoyl-sn-glycerol 3-phosphate + cis-tetradec-7-enoyl-[acyl-carrier protein] (n-C14:1) => acyl carrier protein + 1,2-ditetradec-7-enoyl-sn-glycerol 3-phosphate | cytosol | 2.3.1.51 | WP_000616577.1 or BCERE0011_RS01000 or WP_000277777.1 or BCERE0011_RS10625 | -
CDP-diacylglycerol synthetase (n-C14:1) | CTP + H+ + 1,2-ditetradec-7-enoyl-sn-glycerol 3-phosphate => CDP-1,2-ditetradec-7-enoylglycerol + Diphosphate | cytosol | 2.7.7.41 | WP_000813594.1 or BCERE0011_RS18555 | -
Phosphatidylglycerol synthase (n-C14:1) | CDP-1,2-ditetradec-7-enoylglycerol + Glycerol 3-phosphate => CMP + H+ + Phosphatidylglycerophosphate (ditetradec-7-enoyl, n-C14:1) | cytosol | 2.7.8.5 | BCERE0011_RS17985 or WP_001052967.1 | -
phosphatidylglycerol phosphate phosphatase (n-C14:1) | H2O + Phosphatidylglycerophosphate (ditetradec-7-enoyl, n-C14:1) => Phosphatidylglycerol (ditetradec-7-enoyl, n-C14:1) + phosphate | cytosol | 3.1.3.27 | WP_000665103.1 or (BCERE0011_RS22600 or BCERE0011_RS06025 or BCERE0011_RS10300 or WP_000868582.1) | -
Phosphatidylserine syntase (n-C14:1) | CDP-1,2-ditetradec-7-enoylglycerol + L-serine => CMP + H+ + phosphatidylserine (ditetradec-7-enoyl, n-C14:1) | cytosol | 2.7.8.8 | WP_000483080.1 or BCERE0011_RS06680 or BCERE0011_RS16655 or BCERE0011_RS04500 or WP_000285417.1 or WP_033687691.1 | -
Phosphatidylserine decarboxylase (n-C14:1) | H+ + phosphatidylserine (ditetradec-7-enoyl, n-C14:1) => CO2 + phosphatidylethanolamine (ditetradec-7-enoyl, n-C14:1) | cytosol | 4.1.1.65 | BCERE0011_RS20925 | -
Lysophospholipase L1 (2-acylglycerophosphotidate, n-C14:1) | 1-tetradec-7-enoyl-sn-glycerol 3-phosphate + H2O => Glycerol 3-phosphate + H+ + tetradecenoate (n-C14:1) | cytosol | 3.1.1.5 | BCERE0011_RS08410 or BCERE0011_RS22610 | -
glycerol-3-phosphate acyltransferase (C16:0) | Glycerol 3-phosphate + Palmitoyl-ACP (n-C16:0ACP) => 1-hexadecanoyl-sn-glycerol 3-phosphate + acyl carrier protein | cytosol | 2.3.1.15 | (WP_000610871.1 or WP_000258974.1) or (BCERE0011_RS17360 and BCERE0011_RS18400) | -
palmitoyl-1-acylglycerol-3-phosphate O-acyltransferase | 1-hexadecanoyl-sn-glycerol 3-phosphate + Palmitoyl-CoA (n-C16:0CoA) => CoA + 1,2-dihexadecanoyl-sn-glycerol 3-phosphate | cytosol | 2.3.1.51 | BCERE0011_RS01000 or WP_000616577.1 or WP_000277777.1 or BCERE0011_RS10625 | -
CDP-diacylglycerol synthetase (n-C16:0) | CTP + H+ + 1,2-dihexadecanoyl-sn-glycerol 3-phosphate => CDP-1,2-dihexadecanoylglycerol + Diphosphate | cytosol | 2.7.7.41 | WP_000813594.1 or BCERE0011_RS18555 | -
Phosphatidylglycerol synthase (n-C16:0) | CDP-1,2-dihexadecanoylglycerol + Glycerol 3-phosphate => CMP + H+ + Phosphatidylglycerophosphate (dihexadecanoyl, n-C16:0) | cytosol | 2.7.8.5 | WP_001052967.1 or BCERE0011_RS17985 | -
phosphatidylglycerol phosphate phosphatase (n-C16:0) | H2O + Phosphatidylglycerophosphate (dihexadecanoyl, n-C16:0) => Phosphatidylglycerol (dihexadecanoyl, n-C16:0) + phosphate | cytosol | 3.1.3.27 | WP_000665103.1 or (WP_000868582.1 or BCERE0011_RS22600 or BCERE0011_RS10300 or BCERE0011_RS06025) | -
Phosphatidylserine syntase (n-C16:0) | CDP-1,2-dihexadecanoylglycerol + L-serine => CMP + H+ + phosphatidylserine (dihexadecanoyl, n-C16:0) | cytosol | 2.7.8.8 | WP_033687691.1 or WP_000285417.1 or BCERE0011_RS16655 or BCERE0011_RS04500 or BCERE0011_RS06680 or WP_000483080.1 | -
Phosphatidylserine decarboxylase (n-C16:0) | H+ + phosphatidylserine (dihexadecanoyl, n-C16:0) => CO2 + phosphatidylethanolamine (dihexadecanoyl, n-C16:0) | cytosol | 4.1.1.65 | BCERE0011_RS20925 | -
1-hexadecanoyl-sn-glycerol 3-phosphate O-acyltransferase (n-C16:0) | 1-hexadecanoyl-sn-glycerol 3-phosphate + Palmitoyl-ACP (n-C16:0ACP) => acyl carrier protein + 1,2-dihexadecanoyl-sn-glycerol 3-phosphate | cytosol | 2.3.1.51 | BCERE0011_RS10625 or WP_000277777.1 or BCERE0011_RS01000 or WP_000616577.1 | -
Lysophospholipase L1 (2-acylglycerophosphotidate, n-C16:0) | 1-hexadecanoyl-sn-glycerol 3-phosphate + H2O => Glycerol 3-phosphate + H+ + Hexadecanoate (n-C16:0) | cytosol | 3.1.1.5 | BCERE0011_RS22610 or BCERE0011_RS08410 | -
glycerol-3-phosphate acyltransferase (C16:1) | Glycerol 3-phosphate + cis-hexadec-9-enoyl-[acyl-carrier protein] (n-C16:1) => 1-hexadec-9-enoyl-sn-glycerol 3-phosphate + acyl carrier protein | cytosol | 2.3.1.15 | (WP_000258974.1 or WP_000610871.1) or (BCERE0011_RS17360 and BCERE0011_RS18400) | -
1-hexadec-7-enoyl-sn-glycerol 3-phosphate O-acyltransferase (n-C16:1) | 1-hexadec-9-enoyl-sn-glycerol 3-phosphate + cis-hexadec-9-enoyl-[acyl-carrier protein] (n-C16:1) => acyl carrier protein + 1,2-dihexadec-9-enoyl-sn-glycerol 3-phosphate | cytosol | 2.3.1.51 | BCERE0011_RS01000 or WP_000616577.1 or BCERE0011_RS10625 or WP_000277777.1 | -
CDP-diacylglycerol synthetase (n-C16:1) | CTP + H+ + 1,2-dihexadec-9-enoyl-sn-glycerol 3-phosphate => CDP-1,2-dihexadec-9-enoylglycerol + Diphosphate | cytosol | 2.7.7.41 | WP_000813594.1 or BCERE0011_RS18555 | -
Phosphatidylglycerol synthase (n-C16:1) | CDP-1,2-dihexadec-9-enoylglycerol + Glycerol 3-phosphate => CMP + H+ + Phosphatidylglycerophosphate (dihexadec-9-enoyl, n-C16:1) | cytosol | 2.7.8.5 | WP_001052967.1 or BCERE0011_RS17985 | -
phosphatidylglycerol phosphate phosphatase (n-C16:1) | H2O + Phosphatidylglycerophosphate (dihexadec-9-enoyl, n-C16:1) => Phosphatidylglycerol (dihexadec-9-enoyl, n-C16:1) + phosphate | cytosol | 3.1.3.27 | WP_000665103.1 or (BCERE0011_RS22600 or BCERE0011_RS10300 or BCERE0011_RS06025 or WP_000868582.1) | -
Phosphatidylserine syntase (n-C16:1) | CDP-1,2-dihexadec-9-enoylglycerol + L-serine => CMP + H+ + phosphatidylserine (dihexadec-9-enoyl, n-C16:1) | cytosol | 2.7.8.8 | BCERE0011_RS04500 or BCERE0011_RS16655 or WP_000285417.1 or WP_033687691.1 or BCERE0011_RS06680 or WP_000483080.1 | -
Phosphatidylserine decarboxylase (n-C16:1) | H+ + phosphatidylserine (dihexadec-9-enoyl, n-C16:1) => CO2 + phosphatidylethanolamine (dihexadec-9enoyl, n-C16:1) | cytosol | 4.1.1.65 | BCERE0011_RS20925 | -
Lysophospholipase L1 (2-acylglycerophosphotidate, n-C16:1) | 1-hexadec-9-enoyl-sn-glycerol 3-phosphate + H2O => Glycerol 3-phosphate + H+ + Hexadecenoate (n-C16:1) | cytosol | 3.1.1.5 | BCERE0011_RS08410 or BCERE0011_RS22610 | -
glycerol-3-phosphate acyltransferase (C18:0) | Glycerol 3-phosphate + Octadecanoyl-ACP (n-C18:0ACP) => 1-octadecanoyl-sn-glycerol 3-phosphate + acyl carrier protein | cytosol | 2.3.1.15 | (WP_000258974.1 or WP_000610871.1) or (BCERE0011_RS18400 and BCERE0011_RS17360) | -
stearoyl-1-acylglycerol-3-phosphate O-acyltransferase | 1-octadecanoyl-sn-glycerol 3-phosphate + Stearoyl-CoA (n-C18:0CoA) => CoA + 1,2-dioctadecanoyl-sn-glycerol 3-phosphate | cytosol | 2.3.1.51 | WP_000616577.1 or BCERE0011_RS01000 or WP_000277777.1 or BCERE0011_RS10625 | -
CDP-diacylglycerol synthetase (n-C18:0) | CTP + H+ + 1,2-dioctadecanoyl-sn-glycerol 3-phosphate => CDP-1,2-dioctadecanoylglycerol + Diphosphate | cytosol | 2.7.7.41 | BCERE0011_RS18555 or WP_000813594.1 | -
Phosphatidylglycerol synthase (n-C18:0) | CDP-1,2-dioctadecanoylglycerol + Glycerol 3-phosphate => CMP + H+ + Phosphatidylglycerophosphate (dioctadecanoyl, n-C18:0) | cytosol | 2.7.8.5 | WP_001052967.1 or BCERE0011_RS17985 | -
phosphatidylglycerol phosphate phosphatase (n-C18:0) | H2O + Phosphatidylglycerophosphate (dioctadecanoyl, n-C18:0) => Phosphatidylglycerol (dioctadecanoyl, n-C18:0) + phosphate | cytosol | 3.1.3.27 | WP_000665103.1 or (WP_000868582.1 or BCERE0011_RS22600 or BCERE0011_RS06025 or BCERE0011_RS10300) | -
Phosphatidylserine syntase (n-C18:0) | CDP-1,2-dioctadecanoylglycerol + L-serine => CMP + H+ + phosphatidylserine (dioctadecanoyl, n-C18:0) | cytosol | 2.7.8.8 | WP_033687691.1 or BCERE0011_RS04500 or BCERE0011_RS16655 or WP_000285417.1 or WP_000483080.1 or BCERE0011_RS06680 | -
Phosphatidylserine decarboxylase (n-C18:0) | H+ + phosphatidylserine (dioctadecanoyl, n-C18:0) => CO2 + phosphatidylethanolamine (dioctadecanoyl, n-C18:0) | cytosol | 4.1.1.65 | BCERE0011_RS20925 | -
Phosphatidate phosphatase (n-C18:0) | H2O + 1,2-dioctadecanoyl-sn-glycerol 3-phosphate => 1,2-Diacyl-sn-glycerol (dioctadecanoyl, n-C18:0) + phosphate | cytosol | 3.1.3.4 | - | -
diacylglycerol kinase (n-C18:0) | 1,2-Diacyl-sn-glycerol (dioctadecanoyl, n-C18:0) + ATP => ADP + H+ + 1,2-dioctadecanoyl-sn-glycerol 3-phosphate | cytosol | 2.7.1.107 | BCERE0011_RS20655 or WP_000085783.1 or WP_000977679.1 or WP_000715466.1 | -
1-octadecanoyl-sn-glycerol 3-phosphate O-acyltransferase (n-C18:0) | 1-octadecanoyl-sn-glycerol 3-phosphate + Octadecanoyl-ACP (n-C18:0ACP) => acyl carrier protein + 1,2-dioctadecanoyl-sn-glycerol 3-phosphate | cytosol | 2.3.1.51 | WP_000616577.1 or BCERE0011_RS01000 or BCERE0011_RS10625 or WP_000277777.1 | -
Lysophospholipase L1 (2-acylglycerophosphotidate, n-C18:0) | 1-octadecanoyl-sn-glycerol 3-phosphate + H2O => Glycerol 3-phosphate + H+ + octadecanoate (n-C18:0) | cytosol | 3.1.1.5 | BCERE0011_RS22610 or BCERE0011_RS08410 | -
glycerol-3-phosphate acyltransferase (C18:1) | Glycerol 3-phosphate + cis-octadec-11-enoyl-[acyl-carrier protein] (n-C18:1) => 1-octadec-11-enoyl-sn-glycerol 3-phosphate + acyl carrier protein | cytosol | 2.3.1.15 | (WP_000258974.1 or WP_000610871.1) or (BCERE0011_RS18400 and BCERE0011_RS17360) | -
1-octadec-7-enoyl-sn-glycerol 3-phosphate O-acyltransferase (n-C18:1) | 1-octadec-11-enoyl-sn-glycerol 3-phosphate + cis-octadec-11-enoyl-[acyl-carrier protein] (n-C18:1) => acyl carrier protein + 1,2-dioctadec-11-enoyl-sn-glycerol 3-phosphate | cytosol | 2.3.1.51 | BCERE0011_RS10625 or WP_000277777.1 or WP_000616577.1 or BCERE0011_RS01000 | -
CDP-diacylglycerol synthetase (n-C18:1) | CTP + H+ + 1,2-dioctadec-11-enoyl-sn-glycerol 3-phosphate => CDP-1,2-dioctadec-11-enoylglycerol + Diphosphate | cytosol | 2.7.7.41 | WP_000813594.1 or BCERE0011_RS18555 | -
Phosphatidylglycerol synthase (n-C18:1) | CDP-1,2-dioctadec-11-enoylglycerol + Glycerol 3-phosphate => CMP + H+ + Phosphatidylglycerophosphate (dioctadec-11-enoyl, n-C18:1) | cytosol | 2.7.8.5 | WP_001052967.1 or BCERE0011_RS17985 | -
phosphatidylglycerol phosphate phosphatase (n-C18:1) | H2O + Phosphatidylglycerophosphate (dioctadec-11-enoyl, n-C18:1) => Phosphatidylglycerol (dioctadec-11-enoyl, n-C18:1) + phosphate | cytosol | 3.1.3.27 | WP_000665103.1 or (WP_000868582.1 or BCERE0011_RS22600 or BCERE0011_RS10300 or BCERE0011_RS06025) | -
Phosphatidylserine syntase (n-C18:1) | CDP-1,2-dioctadec-11-enoylglycerol + L-serine => CMP + H+ + phosphatidylserine (dioctadec-11-enoyl, n-C18:1) | cytosol | 2.7.8.8 | WP_033687691.1 or WP_000285417.1 or BCERE0011_RS16655 or BCERE0011_RS04500 or BCERE0011_RS06680 or WP_000483080.1 | -
Phosphatidylserine decarboxylase (n-C18:1) | H+ + phosphatidylserine (dioctadec-11-enoyl, n-C18:1) => CO2 + phosphatidylethanolamine (dioctadec-11-enoyl, n-C18:1) | cytosol | 4.1.1.65 | BCERE0011_RS20925 | -
Lysophospholipase L1 (2-acylglycerophosphotidate, n-C18:1) | 1-octadec-11-enoyl-sn-glycerol 3-phosphate + H2O => Glycerol 3-phosphate + H+ + octadecenoate (n-C18:1) | cytosol | 3.1.1.5 | BCERE0011_RS22610 or BCERE0011_RS08410 | -
anteisopentadecanoyl-glycerol-3-phosphate O-acyltransferase | fa4coa,Anteiso-C15:0 CoA Anteisopentadecanoyl-CoA + Glycerol 3-phosphate + H+ => 1-anteisopentadecanoyl-sn-glycerol 3-phosphate (12-methyl-tetradecanoyl, anteiso-C15) + CoA | cytosol | 2.3.1.15 | (WP_000610871.1 or WP_000258974.1) or (BCERE0011_RS18400 and BCERE0011_RS17360) | -
anteisopentadecanoyl-1-acylglycerol-3-phosphate O-acyltransferase | 1-anteisopentadecanoyl-sn-glycerol 3-phosphate (12-methyl-tetradecanoyl, anteiso-C15) + fa4coa,Anteiso-C15:0 CoA Anteisopentadecanoyl-CoA => CoA + H+ + 1,2-dianteisopentadecanoyl-sn-glycerol 3-phosphate (12-methyl-tetradecanoyl, anteiso-C15) | cytosol | 2.3.1.51 | WP_000277777.1 or BCERE0011_RS10625 or WP_000616577.1 or BCERE0011_RS01000 | -
anteisopentadecanoyl-phosphatidate cytidylyltransferase | CTP + H+ + 1,2-dianteisopentadecanoyl-sn-glycerol 3-phosphate (12-methyl-tetradecanoyl, anteiso-C15) => CDP-1,2-dianteisopentadecanoylglycerol (12-methyl-tetradecanoyl, anteiso-C15) + Diphosphate | cytosol | 2.7.7.41 | WP_000813594.1 or BCERE0011_RS18555 | -
anteisopentadecanoyl-CDPdiacylglycerolsn-glycerol-3-phosphate 3-phosphatidyltransferase | CDP-1,2-dianteisopentadecanoylglycerol (12-methyl-tetradecanoyl, anteiso-C15) + Glycerol 3-phosphate => CMP + H+ + Phosphatidylglycerophosphate (12-methyl-tetradecanoyl, anteiso-C15) | cytosol | 2.7.8.5 | BCERE0011_RS17985 or WP_001052967.1 | -
anteisopentadecanoyl-Phosphatidylglycerophosphate phosphohydrolase | H2O + Phosphatidylglycerophosphate (12-methyl-tetradecanoyl, anteiso-C15) => Phosphatidylglycerol (12-methyl-tetradecanoyl, anteiso-C15) + phosphate | cytosol | 3.1.3.27 | WP_000665103.1 or (BCERE0011_RS22600 or BCERE0011_RS10300 or BCERE0011_RS06025 or WP_000868582.1) | -
anteisopentadecanoyl-CDPdiacylglycerol-serine O-phosphatidyltransferase | CDP-1,2-dianteisopentadecanoylglycerol (12-methyl-tetradecanoyl, anteiso-C15) + L-serine => CMP + H+ + Phosphatidylserine (12-methyl-tetradecanoyl, anteiso-C15) | cytosol | 2.7.8.8 | WP_000483080.1 or BCERE0011_RS06680 or WP_000285417.1 or BCERE0011_RS04500 or BCERE0011_RS16655 or WP_033687691.1 | -
anteisopentadecanoyl-phosphatidylserine decarboxylase | H+ + Phosphatidylserine (12-methyl-tetradecanoyl, anteiso-C15) => CO2 + Phosphatidylethanolamine (12-methyl-tetradecanoyl, anteiso-C15) | cytosol | 4.1.1.65 | BCERE0011_RS20925 | -
anteisoheptadecanoyl-glycerol-3-phosphate O-acyltransferase | fa12coa,Anteiso-C17:0 CoA Anteisoheptadecanoyl-CoA + Glycerol 3-phosphate => 1-anteisoheptadecanoyl-sn-glycerol 3-phosphate (14-methyl-hexadecanoyl, anteiso-C17) + CoA | cytosol | 2.3.1.15 | (WP_000258974.1 or WP_000610871.1) or (BCERE0011_RS18400 and BCERE0011_RS17360) | -
anteisoheptadecanoyl-1-acylglycerol-3-phosphate O-acyltransferase | 1-anteisoheptadecanoyl-sn-glycerol 3-phosphate (14-methyl-hexadecanoyl, anteiso-C17) + fa12coa,Anteiso-C17:0 CoA Anteisoheptadecanoyl-CoA => CoA + 1,2-dianteisoheptadecanoyl-sn-glycerol 3-phosphate (14-methyl-hexadecanoyl, anteiso-C17) | cytosol | 2.3.1.51 | BCERE0011_RS10625 or WP_000277777.1 or WP_000616577.1 or BCERE0011_RS01000 | -
anteisoheptadecanoyl-phosphatidate cytidylyltransferase | CTP + H+ + 1,2-dianteisoheptadecanoyl-sn-glycerol 3-phosphate (14-methyl-hexadecanoyl, anteiso-C17) => CDP-1,2-dianteisoheptadecanoylglycerol (14-methyl-hexadecanoyl, anteiso-C17) + Diphosphate | cytosol | 2.7.7.41 | WP_000813594.1 or BCERE0011_RS18555 | -
anteisoheptadecanoyl-CDPdiacylglycerolsn-glycerol-3-phosphate 3-phosphatidyltransferase | CDP-1,2-dianteisoheptadecanoylglycerol (14-methyl-hexadecanoyl, anteiso-C17) + Glycerol 3-phosphate => CMP + H+ + Phosphatidylglycerophosphate (14-methyl-hexadecanoyl, anteiso-C17) | cytosol | 2.7.8.5 | BCERE0011_RS17985 or WP_001052967.1 | -
anteisoheptadecanoyl-Phosphatidylglycerophosphate phosphohydrolase | H2O + Phosphatidylglycerophosphate (14-methyl-hexadecanoyl, anteiso-C17) => Phosphatidylglycerol (14-methyl-hexadecanoyl, anteiso-C17) + phosphate | cytosol | 3.1.3.27 | WP_000665103.1 or (WP_000868582.1 or BCERE0011_RS06025 or BCERE0011_RS10300 or BCERE0011_RS22600) | -
anteisoheptadecanoyl-CDPdiacylglycerol-serine O-phosphatidyltransferase | CDP-1,2-dianteisoheptadecanoylglycerol (14-methyl-hexadecanoyl, anteiso-C17) + L-serine => CMP + H+ + Phosphatidylserine (14-methyl-hexadecanoyl, anteiso-C17) | cytosol | 2.7.8.8 | WP_033687691.1 or BCERE0011_RS16655 or BCERE0011_RS04500 or WP_000285417.1 or BCERE0011_RS06680 or WP_000483080.1 | -
anteisoheptadecanoyl-phosphatidylserine decarboxylase | H+ + Phosphatidylserine (14-methyl-hexadecanoyl, anteiso-C17) => CO2 + Phosphatidylethanolamine (14-methyl-hexadecanoyl, anteiso-C17) | cytosol | 4.1.1.65 | BCERE0011_RS20925 | -
anteisoheptadecanoyl-phosphatidic acid phosphatase | H2O + 1,2-dianteisoheptadecanoyl-sn-glycerol 3-phosphate (14-methyl-hexadecanoyl, anteiso-C17) => 1,2-Dianteisoheptadecanoyl-sn-glycerol + phosphate | cytosol | 3.1.3.4 | - | -
anteisoheptadecanoyl-UDP-glucosyltransferase (monoglucosyl) | 1,2-Dianteisoheptadecanoyl-sn-glycerol + UDPglucose <=> H+ + Monoglucosyl-1,2 dianteisoheptadecanoylglycerol + UDP | cytosol | - | BCERE0011_RS02240 | -
anteisoheptadecanoyl-UDP-glucosyltransferase (diglucosyl) | Monoglucosyl-1,2 dianteisoheptadecanoylglycerol + UDPglucose <=> Diglucosyl-1,2 dianteisoheptadecanoylglycerol + H+ + UDP | cytosol | - | BCERE0011_RS02240 | -
anteisoheptadecanoyl-Diacylglycerol kinase | 1,2-Dianteisoheptadecanoyl-sn-glycerol + ATP => ADP + H+ + 1,2-dianteisoheptadecanoyl-sn-glycerol 3-phosphate (14-methyl-hexadecanoyl, anteiso-C17) | cytosol | 2.7.1.107 | BCERE0011_RS20655 or WP_000085783.1 or WP_000977679.1 or WP_000715466.1 | -
isotetradecanoyl-glycerol-3-phosphate O-acyltransferase | Glycerol 3-phosphate + H+ + fa1coa,Iso-C14:0 CoA Isotetradecanoyl-CoA => 1-isotetradecanoyl-sn-glycerol 3-phosphate (12-methyl-tridecanoyl, iso-C14) + CoA | cytosol | 2.3.1.15 | (WP_000610871.1 or WP_000258974.1) or (BCERE0011_RS18400 and BCERE0011_RS17360) | -

Subsystem: Glycerophospholipid metabolism